Amino sugar and nucleotide sugar metabolism in Lactobacillus taiwanensis
Subsystem of Lactobacillus taiwanensis strain 609u (Tjmoutinho/Lactobacillus), a genome-scale metabolic model of Lactobacillus taiwanensis. It holds 14 reactions and 12 genes.
The model file names no subsystems; reactions are grouped by the subsystem or pathway that their identifiers have in BiGG, VMH, KEGG or MetaCyc, so a group may be only a fragment of its pathway.

reaction | equation | compartment | EC | gene rule | PMID
rxn02975_c: CDP-3,6-dideoxy-D-glucose 2-epimerase | CDPparatose <-> CDPtyvelose | cytosol | 5.1.3.10 | 508451_._3_._peg_._1764 | -
rxn01484_c: N-Acetyl-D-glucosamine-6-phosphate amidohydrolase | H2O + N-Acetyl-D-glucosamine 6-phosphate <-> Acetate + D-Glucosamine phosphate | cytosol | 3.5.1.25 | 508451_._3_._peg_._863 | -
rxn00552_c: D-glucosamine-6-phosphate aminohydrolase (ketol isomerizing) | H2O + D-Glucosamine phosphate -> NH3 + D-fructose-6-phosphate | cytosol | 3.5.99.6 | 508451_._3_._peg_._686 | -
rxn01485_c: D-Glucosamine 1-phosphate 1,6-phosphomutase | D-Glucosamine1-phosphate <-> D-Glucosamine phosphate | cytosol | 5.4.2.10 | 508451_._3_._peg_._284 | -
rxn01506_c: N-Acetyl-D-glucosamine 6-phosphate 2-epimerase | N-Acetyl-D-glucosamine 6-phosphate <-> N-Acetylmannosamine 6-phosphate | cytosol | 5.1.3.9 | 508451_._3_._peg_._2175 | -
rxn01951_c: ATP:N-acyl-D-mannosamine 6-phosphotransferase | ATP + N-Acetyl-D-mannosamine <-> ADP + H+ + N-Acetylmannosamine 6-phosphate | cytosol | 2.7.1.60 | 508451_._3_._peg_._1147 | -
rxn02285_c: UDP-N-acetylmuramate:NADP+ oxidoreductase | NADP + UDP-MurNAc <-> NADPH + H+ + UDP-N-acetylglucosamine enolpyruvate | cytosol | 1.1.1.158, 1.3.1.98 | 508451_._3_._peg_._277 | -
rxn00461_c: Phosphoenolpyruvate:UDP-N-acetyl-D-glucosamine 1-carboxyvinyl-transferase | UDP-N-acetylglucosamine + Phosphoenolpyruvate <-> Phosphate + UDP-N-acetylglucosamine enolpyruvate | cytosol | 2.5.1.7 | 508451_._3_._peg_._1118 | -
rxn03638_c: Acetyl-CoA:D-glucosamine-1-phosphate N-acetyltransferase | Acetyl-CoA + D-Glucosamine1-phosphate -> CoA + H+ + N-Acetyl-D-glucosamine1-phosphate | cytosol | 2.3.1.157 | 508451_._3_._peg_._1134 and 508451_._3_._peg_._1134 | -
rxn00293_c: UTP:N-acetyl-alpha-D-glucosamine-1-phosphate uridylyltransferase | UTP + N-Acetyl-D-glucosamine1-phosphate <-> PPi + UDP-N-acetylglucosamine | cytosol | 2.7.7.23 | 508451_._3_._peg_._1134 and 508451_._3_._peg_._1134 | -
rxn00292_c: UDP-N-acetyl-D-glucosamine 2-epimerase | H2O + UDP-N-acetylglucosamine -> UDP + N-Acetyl-D-mannosamine | cytosol | 3.2.1.183, 5.1.3.14 | 508451_._3_._peg_._1764 | -
rxn00295_c: UDP-N-acetyl-D-glucosamine 4-epimerase | UDP-N-acetylglucosamine <-> UDP-N-acetyl-D-galactosamine | cytosol | 5.1.3.2, 5.1.3.7 | 508451_._3_._peg_._1621 or 508451_._3_._peg_._242 | -
rxn00297_c: UDP-N-acetyl-D-glucosamine 2-epimerase | UDP-N-acetylglucosamine <-> UDP-N-acetyl-D-mannosamine | cytosol | 5.1.3.14 | 508451_._3_._peg_._1764 | -
rxn01455_c: ATP:D-galacturonate 1-phosphotransferase | ATP + D-Galacturonate <-> ADP + H+ + D-Galacturonate 1-phosphate | cytosol | 2.7.1.44 | 508451_._3_._peg_._1642 | -